Pathway: Taurine and hypotaurine metabolism - Lacinutrix sp. WUR7
KEGG pathway lacw00430
Organism: Lacinutrix sp. WUR7 (Prokaryotes > Bacteria > Bacteroidota > Lacinutrix)
Genes are placed on KEGG's reference pathway by orthology. The organism may not use every step.
Only part of this genome's gene assignments is listed here.
Class: Metabolism > Metabolism of other amino acids

## Reactions
* Taurine => 5-L-Glutamyl-taurine. (5-L-Glutamyl)-peptide + Taurine <=> Peptide + 5-L-Glutamyl-taurine (R01687, EC 2.3.2.2). Catalysed by gamma-glutamyltranspeptidase / glutathione hydrolase: ggt (FG167_15955).
